One subsystem of SRR9222136.asm1 (Gibbons-Lab/2021_microbiome_course_data), a genome-scale metabolic model of an organism or community that the file does not name: 7 reactions and 6 genes.
The model file names no subsystems; reactions are grouped by the subsystem or pathway that their identifiers have in BiGG, VMH, KEGG or MetaCyc, so a group may be only a fragment of its pathway.

- Deamino-NAD+ + H2O -> AMP + 2 H+ + Nicotinate D-ribonucleotide in the cytosol. Deamino-NAD+ nucleotidohydrolase (EC 3.6.1.22, 3.6.1.9), encoded by k141_59_112 or k141_77_140.
- H2O + Nicotinate D-ribonucleotide -> Nicotinate D-ribonucleoside + Phosphate in the cytosol. 5'-nucleotidase (EC 3.1.3.-, 3.1.3.5), encoded by k141_34_2.
- ATP + Deamino-NAD+ + L-Glutamine + H2O -> AMP + L-Glutamate + H+ + NAD+ + Diphosphate in the cytosol. Nicotinate-mononucleotide adenylyltransferase (EC 6.3.5.1), encoded by k141_19_194.
- H2O + NMN -> Phosphate + N Ribosylnicotinamide in the cytosol. Nicotinamide ribonucleotide phosphohydrolase (EC 3.1.3.-, 3.1.3.5), encoded by k141_34_2.
- Phosphate + N Ribosylnicotinamide <-> H+ + Nicotinamide + Alpha-D-Ribose 1-phosphate in the cytosol. Purine nucleoside phosphorylase (EC 2.4.2.1), encoded by k141_60_127 or k141_73_260.
- H+ + Nicotinamide + 5-Phospho-alpha-D-ribose 1-diphosphate -> NMN + Diphosphate in the cytosol. NMN synthetase (EC 2.4.2.12), no gene assigned.
- H+ + Nicotinate + Alpha-D-Ribose 1-phosphate -> Nicotinate D-ribonucleoside + Phosphate in the cytosol. Nucleotide phosphatase (EC 2.4.2.1), encoded by k141_73_260.

Genes: k141_59_112, k141_77_140, k141_19_194, k141_34_2, k141_73_260, k141_60_127

Subsystem: NAD Metabolism